Pathway: Amino sugar and nucleotide sugar metabolism - Porphyrobacter sp. CACIAM 03H1
KEGG pathway porc00520
Organism: Porphyrobacter sp. CACIAM 03H1 (Prokaryotes > Bacteria > Alphaproteobacteria > Porphyrobacter)
The steps and any description are KEGG's general ones. This genome's genes are matched to them by orthology.
Only part of this genome's gene assignments is listed here.
Class: Metabolism > Glycan biosynthesis and metabolism

UDP-MurNAc biosynthesis, Fru-6P => UDP-MurNAc (module M00995, complete in this genome)
1. D-Fructose 6-phosphate => D-Glucosamine 6-phosphate. L-Glutamine + D-Fructose 6-phosphate <=> L-Glutamate + D-Glucosamine 6-phosphate (R00768, EC 2.6.1.16). Catalysed by glutamine---fructose-6-phosphate transaminase (isomerizing): glmS (CBR61_07290).
2. D-Glucosamine 6-phosphate <=> alpha-D-Glucosamine 1-phosphate. Reaction R02060.
3. alpha-D-Glucosamine 1-phosphate => N-Acetyl-alpha-D-glucosamine 1-phosphate. Acetyl-CoA + alpha-D-Glucosamine 1-phosphate <=> CoA + N-Acetyl-alpha-D-glucosamine 1-phosphate (R05332, EC 2.3.1.157). Catalysed by bifunctional UDP-N-acetylglucosamine pyrophosphorylase / glucosamine-1-phosphate N-acetyltransferase: glmU (CBR61_13435).
4. N-Acetyl-alpha-D-glucosamine 1-phosphate => UDP-N-acetyl-alpha-D-glucosamine. UTP + N-Acetyl-alpha-D-glucosamine 1-phosphate <=> Diphosphate + UDP-N-acetyl-alpha-D-glucosamine (R00416, EC 2.7.7.23). Catalysed by bifunctional UDP-N-acetylglucosamine pyrophosphorylase / glucosamine-1-phosphate N-acetyltransferase: glmU.
5. UDP-N-acetyl-alpha-D-glucosamine => UDP-N-acetyl-3-(1-carboxyvinyl)-D-glucosamine. Phosphoenolpyruvate + UDP-N-acetyl-alpha-D-glucosamine <=> UDP-N-acetyl-3-(1-carboxyvinyl)-D-glucosamine + Orthophosphate (R00660, EC 2.5.1.7). Catalysed by UDP-N-acetylglucosamine 1-carboxyvinyltransferase: murA (CBR61_02225).
6. UDP-N-acetyl-3-(1-carboxyvinyl)-D-glucosamine => UDP-N-acetylmuramate. Reaction R03191 or R03192.

Further reactions
alpha-D-Galactose => alpha-D-Galactose 1-phosphate. ATP + alpha-D-Galactose <=> ADP + alpha-D-Galactose 1-phosphate (R01092, EC 2.7.1.6). Catalysed by galactokinase: galK (CBR61_04920).
D-Glucose 1-phosphate => dTDP-glucose. dTTP + D-Glucose 1-phosphate <=> Diphosphate + dTDP-glucose (R02328, EC 2.7.7.24). Catalysed by glucose-1-phosphate thymidylyltransferase: rfbA (CBR61_00015), rfbA (CBR61_01630).

Modules complete in this genome
UDP-Gal biosynthesis, Gal => UDP-Gal (M00554)
UDP-GlcNAc biosynthesis, prokaryotes, Fru-6P => UDP-GlcNAc (M00909)
UDP-MurNAc biosynthesis, Fru-6P => UDP-MurNAc (M00995)
